cochliobolus_maize_leaf_community (niazchebuet/mazie_CH): Isoquinoline alkaloid biosynthesis
Organism: an organism or community that the file does not name
5 reactions and 3 genes.
The model file names no subsystems; reactions are grouped by the subsystem or pathway that their identifiers have in BiGG, VMH, KEGG or MetaCyc, so a group may be only a fragment of its pathway.

reaction | equation | compartment | EC | gene rule | PMID
Monophenol,L-dopa oxygen oxidoreductase | Oxygen + H+ + NADH + Tyramine → H2O + NAD + Dopamine | d | - | GRMZM2G141383 | -
Monophenol,L-dopa oxygen oxidoreductase | NADH + H+ + Oxygen + Tyramine → Dopamine + H2O + NAD | q | - | GRMZM2G141383 | -
morphine NAD(P)+ 6-oxidoreductase | Morphine + NADP ⇌ Morphinone + H+ + NADPH | d | - | GRMZM2G051355 | -
morphine NAD(P)+ 6-oxidoreductase | Morphine + NADP ⇌ Morphinone + H+ + NADPH | q | - | GRMZM2G051355 | -
(S)-Reticuline oxygen oxidoreductase (methylene-bridge-forming) | (S)-Reticuline + Oxygen → Hydrogen Peroxide + (S)-Scoulerine | d | - | GRMZM2G080907 | -

Genes: GRMZM2G141383, GRMZM2G051355, GRMZM2G080907